Pathway: RNA polymerase - Rickettsia rickettsii Arizona
KEGG pathway rra03020
Organism: Rickettsia rickettsii Arizona (Prokaryotes > Bacteria > Alphaproteobacteria > Rickettsia)
Derived from the reference map by orthology, which does not show that the pathway is active here.
Class: Genetic Information Processing > Transcription

Genes:
* rpoB (RPO_01030): DNA-directed RNA polymerase subunit beta [K03043; EC 2.7.7.6]
* RPO_01035: DNA-directed RNA polymerase subunit beta' [K03046; EC 2.7.7.6]
* RPO_05500: DNA-directed RNA polymerase subunit alpha [K03040; EC 2.7.7.6]
* rpoZ (RPO_04930): DNA-directed RNA polymerase subunit omega [K03060; EC 2.7.7.6]
